One subsystem of The Consensus Genome-Scale Metabolic Model of Yeast (hongzhonglu/digital_cell_course), a genome-scale metabolic model of Saccharomyces cerevisiae S288C: 9 reactions and 7 genes.

1. aldehyde dehydrogenase (tryptophol, NAD), EC 1.1.1.-, 1.1.1.1, 1.1.1.284
   H+ + indol-3-ylacetaldehyde + NADH -> NAD + tryptophol  (cytoplasm)
   Genes: ADH5 or SFA1 or ADH1
   Evidence: PMID 12702265
   KEGG R02679; MetaNetX MNXR95724

2. aldehyde dehydrogenase (tryptophol, NAD), EC 1.1.1.1
   H+ + indol-3-ylacetaldehyde + NADH -> NAD + tryptophol  (mitochondrion)
   Genes: ADH4 or ADH3
   Evidence: PMID 12499363
   KEGG R02679; MetaNetX MNXR95724

3. tyrosine transaminase, EC 2.6.1.39, 2.6.1.57
   3-(4-hydroxyphenyl)pyruvate + L-glutamate <-> 2-oxoglutarate + L-tyrosine  (cytoplasm)
   Genes: ARO8
   Evidence: PMID 9491082, 9491083
   KEGG R00734; MetaNetX MNXR105000

4. tyrosine transaminase, EC 2.6.1.1
   3-(4-hydroxyphenyl)pyruvate + L-glutamate -> 2-oxoglutarate + L-tyrosine  (peroxisome)
   Genes: AAT2
   KEGG R00734; MetaNetX MNXR105000

5. acid phosphatase / phosphotransferase
   H2O + O(4)-phospho-L-tyrosine -> L-tyrosine + phosphate  (cytoplasm)
   MetaNetX MNXR104998
   Note: added after the Biolog update (PR #149); rhea:30863;O(4)-phospho-L-tyrosine_P Source

6. 4-Hydroxyphenylpyruvate:oxygen oxidoreductase (hydroxylating,decarboxylating), EC 1.13.11.27
   3-(4-hydroxyphenyl)pyruvate + oxygen -> CO2 + homogentisate  (cytoplasm)
   KEGG R02521; MetaNetX MNXR94843
   Note: added after the Biolog update (PR #149); rhea:16189;L-tyrosine_N Source

7. Homogentisate:oxygen 1,2-oxidoreductase (decyclizing), EC 1.13.11.5
   oxygen + homogentisate -> H+ + 4-maleylacetoacetate  (cytoplasm)
   KEGG R02519; MetaNetX MNXR100628
   Note: added after the Biolog update (PR #149); rhea:15449;L-tyrosine_N Source

8. 4-Maleylacetoacetate cis-trans-isomerase, EC 5.2.1.2
   4-maleylacetoacetate -> 4-fumarylacetoacetate  (cytoplasm)
   KEGG R03181; MetaNetX MNXR101325
   Note: added after the Biolog update (PR #149); rhea:14817;L-tyrosine_N Source

9. 4-fumarylacetoacetate fumarylhydrolase, EC 3.7.1.2
   H2O + 4-fumarylacetoacetate -> fumarate + H+ + acetoacetate  (cytoplasm)
   KEGG R01364; MetaNetX MNXR99706
   Note: added after the Biolog update (PR #149); rhea:10244;L-tyrosine_N Source

Subsystem: Tyrosine metabolism